# Cardiolipin Biosynthesis CL(i-12:0/i-15:0/a-17:0/i-19:0)[rac] (SMP0401482)

Organism: Homo sapiens
Category: Metabolite Pathway / Metabolic

## Summary
Cardiolipin (CL) is an important component of the inner mitochondrial membrane where it constitutes about 20% of the total lipid composition. It is essential for the optimal function of numerous enzymes that are involved in mitochondrial energy metabolism (Wikipedia). Cardiolipin biosynthesis occurs mainly in the mitochondria, but there also exists an alternative synthesis route for CDP-diacylglycerol that takes place in the endoplasmic reticulum. This second route may supplement this pathway. All membrane-localized enzymes are coloured dark green in the image. First, dihydroxyacetone phosphate (or glycerone phosphate) from glycolysis is used by the cytosolic enzyme glycerol-3-phosphate dehydrogenase [NAD(+)] to synthesize sn-glycerol 3-phosphate. Second, the mitochondrial outer membrane enzyme glycerol-3-phosphate acyltransferase esterifies an acyl-group to the sn-1 position of sn-glycerol 3-phosphate to form 1-acyl-sn-glycerol 3-phosphate (lysophosphatidic acid or LPA). Third, the enzyme 1-acyl-sn-glycerol-3-phosphate acyltransferase converts LPA into phosphatidic acid (PA or 1,2-diacyl-sn-glycerol 3-phosphate) by esterifying an acyl-group to the sn-2 position of the glycerol backbone. PA is then transferred to the inner mitochondrial membrane to continue cardiolipin synthesis. Fourth, magnesium-dependent phosphatidate cytidylyltransferase catalyzes the conversion of PA into CDP-diacylglycerol. Fifth, CDP-diacylglycerol--glycerol-3-phosphate 3-phosphatidyltransferase synthesizes phosphatidylglycerophosphate (PGP). Sixth, phosphatidylglycerophosphatase and protein-tyrosine phosphatase dephosphorylates PGP to form phosphatidylglycerol (PG). Last, cardiolipin synthase catalyzes the synthesis of cardiolipin by transferring a phosphatidyl group from a second CDP-diacylglycerol to PG. It requires a divalent metal cation cofactor.

## Reactions among these elements
1. Dihydroxyacetone phosphate + NADH => Glycerol 3-phosphate + NAD; enzyme: Glycerol-3-phosphate dehydrogenase [NAD(+)], cytoplasmic (GPD1)
2. Isododecanoyl-CoA + Glycerol 3-phosphate => Coenzyme A + LysoPA(i-12:0/0:0); enzyme: Glycerol-3-phosphate acyltransferase (GPAM)
3. LysoPA(i-12:0/0:0) + Isopentadecanoyl-CoA => PA(i-12:0/i-15:0) + Coenzyme A; enzyme: 1-Acyl-sn-glycerol-3-phosphate acyltransferase epsilon (AGPAT5)
4. Cytidine triphosphate + PA(i-12:0/i-15:0) => Pyrophosphate + CDP-DG(i-12:0/i-15:0); enzyme: Phosphatidate cytidylyltransferase 2 (CDS2)
5. CDP-DG(i-12:0/i-15:0) + Glycerol 3-phosphate => PGP(i-12:0/i-15:0) + Cytidine monophosphate; enzyme: CDP-diacylglycerol--glycerol-3-phosphate 3-phosphatidyltransferase, mitochondrial (PGS1)

## Proteins
Glycerol-3-phosphate dehydrogenase [NAD(+)], cytoplasmic (GPD1, P21695); 1-Acyl-sn-glycerol-3-phosphate acyltransferase epsilon (AGPAT5, Q9NUQ2); Phosphatidate cytidylyltransferase 2 (CDS2, O95674); CDP-diacylglycerol--glycerol-3-phosphate 3-phosphatidyltransferase, mitochondrial (PGS1, Q32NB8); Phosphatidylglycerophosphatase and protein-tyrosine phosphatase 1 (PTPMT1, Q8WUK0); Cardiolipin synthase (CRLS1, Q9UJA2); Glycerol-3-phosphate acyltransferase

## Genes in the diagram
GPAM

## Metabolites
CDP-DG(a-17:0/i-19:0); CDP-DG(i-12:0/i-15:0); Coenzyme A; Cytidine monophosphate; Cytidine triphosphate; Dihydroxyacetone phosphate; Glycerol 3-phosphate; Hydrogen Ion; Isododecanoyl-CoA; Isopentadecanoyl-CoA; LysoPA(i-12:0/0:0); NAD; NADH; PA(i-12:0/i-15:0); PG(16:0/16:0); PGP(i-12:0/i-15:0); Phosphate; Pyrophosphate; Water

## References
PMID 16678169, PMID 22409430, PMID 18238778, PMID 16460752, PMID 24549054, PMID 7772607, PMID 14702039, PMID 17974005